329854.497 (emmamglass/ProbioticsAndWomensHealth): Fructose and mannose metabolism
Organism: Bacteroides intestinalis
19 reactions and 37 genes.
The model file names no subsystems; reactions are grouped by the subsystem or pathway that their identifiers have in BiGG, VMH, KEGG or MetaCyc, so a group may be only a fragment of its pathway.
Identifiers like cgt:cgR_2694 are KEGG genes, often of other species, which seem to stand in for this genome's matching genes.

1. Mannose-1-Phosphate Guanylyltransferase (rxn33633_c), EC 2.7.7.13
   GTP + D-Mannose1-phosphate -> GDP-mannose + PPi  (cytosol)
   Genes: cgt:cgR_2694 or tex:Teth514_1787 or bis:DXK01_007365 or pbt:ING2E5B_2382 or ful:C4N20_04100

2. GDP-D-mannose 4,6-dehydratase (rxn38114_c), EC 4.2.1.47
   GDP-mannose -> GDP-4-dehydro-D-rhamnose + H2O  (cytosol)
   Genes: hty:BN2458_PEG0800 or bis:DXK01_017895 or bcel:BcellWH2_00974 or bis:DXK01_020635 or bis:DXK01_017120 or bis:DXK01_018650

3. GDP-L-fucose synthase (rxn32399_c), EC 1.1.1.271
   NADPH + H+ + GDP-4-dehydro-D-rhamnose <-> GDP-L-fucose + NADP  (cytosol)
   Genes: bis:DXK01_018655

4. L-Rhamnose ketol-isomerase (rxn15338_c), EC 5.3.1.14
   alpha-L-Rhamnose <-> L-Rhamnulose  (cytosol)
   Genes: bis:DXK01_002120

5. ATP:L-rhamnulose 1-phosphotransferase (rxn02161_c), EC 2.7.1.5
   ATP + L-Rhamnulose <-> L-Rhamnulose 1-phosphate + ADP + H+  (cytosol)
   Genes: bis:DXK01_015480 or bis:DXK01_002125

6. L-Rhamnulose-1-phosphate lactaldehyde-lyase (rxn01621_c), EC 4.1.2.19
   L-Rhamnulose 1-phosphate <-> Glycerone-phosphate + L-Lactaldehyde  (cytosol)
   Genes: bis:DXK01_002110

7. D-Fructose 1-phosphate D-glyceraldehyde-3-phosphate-lyase (rxn38459_c), EC 4.1.2.13
   D-fructose-1-phosphate <-> D-Glyceraldehyde + Glycerone-phosphate  (cytosol)
   Genes: bis:DXK01_013085 or bcel:BcellWH2_04390 or dov:DSCO28_33870

8. L-Fuculose-1-Phosphate Lactaldehyde-Lyase (rxn31851_c), EC 4.1.2.17
   L-Fuculose1-phosphate <-> L-Lactaldehyde + Glycerone-phosphate  (cytosol)
   Genes: pho:PH0191

9. beta-D-Fructan fructohydrolase (rxn15088_c), EC 3.2.1.80
   Levan + H2O <-> D-Fructose  (cytosol)
   Genes: bis:DXK01_021325 or marf:CJ739_2575

10. ATP:D-fructose 6-phosphotransferase (rxn32658_c), EC 2.7.1.1, 2.7.1.4
   ATP + D-Fructose <-> ADP + H+ + 6-O-phosphonato-beta-D-fructofuranose  (cytosol)
   Genes: bis:DXK01_021310 or bis:DXK01_003985 or bme:BMEI1779

11. Diphosphate:Beta-D-Fructose-6-Phosphate 1-Phosphotransferase (rxn15298_c), EC 2.7.1.90
   PPi + 6-O-phosphonato-beta-D-fructofuranose <-> Phosphate + H+ + 1,6-di-O-phosphonato-beta-D-fructofuranose  (cytosol)
   Genes: bis:DXK01_003635 or bis:DXK01_019515

12. D-mannose-6-phosphate aldose-ketose-isomerase (rxn32684_c), EC 5.3.1.8
   D-mannose-6-phosphate <-> 6-O-phosphonato-beta-D-fructofuranose  (cytosol)
   Genes: bis:DXK01_019270

13. alpha-D-Glucose aldose-ketose-isomerase (rxn32387_c), EC 5.3.1.5
   ALPHA-D-GLUCOSE <-> D-Fructose  (cytosol)
   Genes: bcel:BcellWH2_05485

14. D-Glucitol:NAD+ 2-oxidoreductase (rxn00634_c), EC 1.1.1.124, 1.1.1.138, 1.1.1.14
   NAD + Sorbitol <-> NADH + H+ + D-Fructose  (cytosol)
   Genes: pbs:Plabr_2347

15. ATP:6-deoxy-L-galactose 1-phosphotransferase (rxn02262_c), EC 2.7.1.52
   L-Fucose + ATP <-> L-Fucose 1-phosphate + ADP + H+  (cytosol)
   Genes: sus:Acid_0569

16. D-Allose-6-Phosphate Aldose-Ketose-Isomerase (rxn08113_c), EC 5.3.1.-
   D-Allose 6-phosphate <-> Allulose 6-phosphate  (cytosol)
   Genes: pcay:FRD00_24375 or bis:DXK01_019390

17. L-fucose:NAD+ 1-oxidoreductase (rxn14044_c), EC 1.1.1.122
   NAD + L-Fucose <-> L-Fucono-1,5-lactone + NADH + H+  (cytosol)
   Genes: sof:NCTC11214_00914

18. D-Mannose 6-phosphate 1,6-phosphomutase (rxn32754_c), EC 5.4.2.8
   D-Mannose1-phosphate <-> D-mannose-6-phosphate  (cytosol)
   Genes: bis:DXK01_000565

19. L-Fucose Aldose-Ketose-Isomerase (rxn02263_c), EC 5.3.1.25, 5.3.1.3
   L-Fucose <-> L-Fuculose  (cytosol)
   Genes: bis:DXK01_004665 or bis:DXK01_015470

Genes: cgt:cgR_2694, tex:Teth514_1787, bis:DXK01_007365, pbt:ING2E5B_2382, ful:C4N20_04100, bis:DXK01_002120, hty:BN2458_PEG0800, bis:DXK01_017895, bcel:BcellWH2_00974, bis:DXK01_020635, bis:DXK01_017120, bis:DXK01_018650, bis:DXK01_013085, bcel:BcellWH2_04390, dov:DSCO28_33870, bis:DXK01_021325, marf:CJ739_2575, pho:PH0191, bis:DXK01_003635, bis:DXK01_019515, bis:DXK01_021310, bis:DXK01_003985, bme:BMEI1779, bis:DXK01_019270, sus:Acid_0569, pcay:FRD00_24375, bis:DXK01_019390, sof:NCTC11214_00914, bis:DXK01_000565, bis:DXK01_015480, bis:DXK01_002125, bis:DXK01_004665, bis:DXK01_015470, bcel:BcellWH2_05485, bis:DXK01_002110, bis:DXK01_018655, pbs:Plabr_2347